Folate biosynthesis - Pseudomonas aeruginosa LES431
KEGG pathway pael00790
Organism: Pseudomonas aeruginosa LES431 (Prokaryotes > Bacteria > other Gammaproteobacteria > Pseudomonas)
Genes are placed on KEGG's reference pathway by orthology. The organism may not use every step.
Class: Metabolism > Metabolism of cofactors and vitamins

## Tetrahydrofolate biosynthesis, GTP => THF (module M00126, complete in this genome)
(1) GTP => Formamidopyrimidine nucleoside triphosphate. GTP + H2O <=> Formamidopyrimidine nucleoside triphosphate (R00428, EC 3.5.4.16). Catalysed by GTP cyclohydrolase IA: T223_08115, T223_18695; GTP cyclohydrolase IB: T223_30355.
(2) Formamidopyrimidine nucleoside triphosphate => 2,5-Diaminopyrimidine nucleoside triphosphate. Formamidopyrimidine nucleoside triphosphate + H2O <=> 2,5-Diaminopyrimidine nucleoside triphosphate + Formate (R05046, EC 3.5.4.16). Catalysed by GTP cyclohydrolase IA: T223_08115, T223_18695; GTP cyclohydrolase IB: T223_30355.
(3) 2,5-Diaminopyrimidine nucleoside triphosphate <=> 2,5-Diamino-6-(5'-triphosphoryl-3',4'-trihydroxy-2'-oxopentyl)-amino-4-oxopyrimidine (R05048, EC 3.5.4.16). Catalysed by GTP cyclohydrolase IA: T223_08115, T223_18695; GTP cyclohydrolase IB: T223_30355.
(4) 2,5-Diamino-6-(5'-triphosphoryl-3',4'-trihydroxy-2'-oxopentyl)-amino-4-oxopyrimidine => 7,8-Dihydroneopterin 3'-triphosphate. 7,8-Dihydroneopterin 3'-triphosphate + H2O <=> 2,5-Diamino-6-(5'-triphosphoryl-3',4'-trihydroxy-2'-oxopentyl)-amino-4-oxopyrimidine (R04639, EC 3.5.4.16). Catalysed by GTP cyclohydrolase IA: T223_08115, T223_18695; GTP cyclohydrolase IB: T223_30355.
(5) 7,8-Dihydroneopterin 3'-triphosphate => Dihydroneopterin phosphate. Reaction R04638. No gene is listed for this step.
(6) Dihydroneopterin phosphate => 7,8-Dihydroneopterin. Reaction R04621. No gene is listed for this step.
Alternative to steps 5-6: 7,8-Dihydroneopterin 3'-triphosphate => 7,8-Dihydroneopterin. 7,8-Dihydroneopterin 3'-triphosphate + 3 H2O <=> 7,8-Dihydroneopterin + 3 Orthophosphate (R04620, EC 3.1.3.1). Catalysed by alkaline phosphatase: T223_08880; alkaline phosphatase D: T223_05230.
(7) 7,8-Dihydroneopterin => 6-(Hydroxymethyl)-7,8-dihydropterin. 7,8-Dihydroneopterin <=> Glycolaldehyde + 6-(Hydroxymethyl)-7,8-dihydropterin (R03504, EC 4.1.2.25). Catalysed by 7,8-dihydroneopterin aldolase/epimerase/oxygenase: folB (T223_02950).
(8) 6-(Hydroxymethyl)-7,8-dihydropterin => 6-Hydroxymethyl-7,8-dihydropterin diphosphate. ATP + 6-(Hydroxymethyl)-7,8-dihydropterin <=> AMP + 6-Hydroxymethyl-7,8-dihydropterin diphosphate (R03503, EC 2.7.6.3). Catalysed by 2-amino-4-hydroxy-6-hydroxymethyldihydropteridine diphosphokinase: T223_02955, T223_26165.
(9) From the product of step 7: 6-(Hydroxymethyl)-7,8-dihydropterin => Dihydropteroate. 6-(Hydroxymethyl)-7,8-dihydropterin + 4-Aminobenzoate <=> Dihydropteroate + H2O (R03066, EC 2.5.1.15). Catalysed by dihydropteroate synthase: folP (T223_26285).
(10) From the product of step 8: 6-Hydroxymethyl-7,8-dihydropterin diphosphate => Dihydropteroate. 6-Hydroxymethyl-7,8-dihydropterin diphosphate + 4-Aminobenzoate <=> Diphosphate + Dihydropteroate (R03067, EC 2.5.1.15). Catalysed by dihydropteroate synthase: folP.
(11) Dihydropteroate => Dihydrofolate. ATP + Dihydropteroate + L-Glutamate <=> ADP + Orthophosphate + Dihydrofolate (R02237, EC 6.3.2.12, 6.3.2.17). Catalysed by dihydrofolate synthase / folylpolyglutamate synthase: T223_09825.
(12) Dihydrofolate <=> Tetrahydrofolate. Tetrahydrofolate + NAD+ <=> Dihydrofolate + NADH + H+ (R00936, EC 1.5.1.3). Catalysed by dihydrofolate reductase: T223_01765; dihydromonapterin reductase / dihydrofolate reductase: T223_08120. Alternatively: Tetrahydrofolate + NADP+ <=> Dihydrofolate + NADPH + H+ (R00939, EC 1.5.1.3). Catalysed by dihydrofolate reductase: T223_01765; dihydromonapterin reductase / dihydrofolate reductase: T223_08120.

## PreQ1 biosynthesis, GTP => 7-Aminomethyl-7-deazaguanine (module M00988, complete in this genome)
(1) GTP => Formamidopyrimidine nucleoside triphosphate. Reaction R00428 (T223_08115, T223_18695, T223_30355), as in step 1 of module M00126.
(2) Formamidopyrimidine nucleoside triphosphate => 2,5-Diaminopyrimidine nucleoside triphosphate. Reaction R05046 (T223_08115, T223_18695, T223_30355), as in step 2 of module M00126.
(3) 2,5-Diaminopyrimidine nucleoside triphosphate => 2,5-Diamino-6-(5'-triphosphoryl-3',4'-trihydroxy-2'-oxopentyl)-amino-4-oxopyrimidine. Reaction R05048 (T223_08115, T223_18695, T223_30355), as in step 3 of module M00126.
(4) 2,5-Diamino-6-(5'-triphosphoryl-3',4'-trihydroxy-2'-oxopentyl)-amino-4-oxopyrimidine => 7,8-Dihydroneopterin 3'-triphosphate. Reaction R04639 (T223_08115, T223_18695, T223_30355), as in step 4 of module M00126.
(5) 7,8-Dihydroneopterin 3'-triphosphate => 6-Carboxy-5,6,7,8-tetrahydropterin. 7,8-Dihydroneopterin 3'-triphosphate + H2O <=> 6-Carboxy-5,6,7,8-tetrahydropterin + Acetaldehyde + Triphosphate (R09959, EC 4.1.2.50). Catalysed by 6-pyruvoyltetrahydropterin/6-carboxytetrahydropterin synthase: T223_12415.
(6) 6-Carboxy-5,6,7,8-tetrahydropterin => 7-Carboxy-7-carbaguanine. 6-Carboxy-5,6,7,8-tetrahydropterin <=> 7-Carboxy-7-carbaguanine + Ammonia (R10002, EC 4.3.99.3). Catalysed by 7-carboxy-7-deazaguanine synthase: T223_22170.
(7) 7-Carboxy-7-carbaguanine => 7-Cyano-7-carbaguanine. 2 ATP + Ammonia + 7-Carboxy-7-carbaguanine <=> 2 AMP + 2 Diphosphate + 7-Cyano-7-carbaguanine (R09978, EC 6.3.4.20). Catalysed by 7-cyano-7-deazaguanine synthase: T223_22165.
(8) 7-Cyano-7-carbaguanine => 7-Aminomethyl-7-carbaguanine. 7-Aminomethyl-7-carbaguanine + 2 NADP+ <=> 7-Cyano-7-carbaguanine + 2 NADPH + 2 H+ (R07605, EC 1.7.1.13). Catalysed by 7-cyano-7-deazaguanine reductase: queF (T223_11450).

## Molybdenum cofactor biosynthesis, GTP => molybdenum cofactor (module M00880, complete in this genome)
(1) GTP => (8S)-3',8-Cyclo-7,8-dihydroguanosine 5'-triphosphate. GTP + S-Adenosyl-L-methionine + Reduced acceptor <=> (8S)-3',8-Cyclo-7,8-dihydroguanosine 5'-triphosphate + 5'-Deoxyadenosine + L-Methionine + Acceptor (R09394, EC 4.1.99.22). Catalysed by GTP 3',8-cyclase: T223_05440, T223_19965.
(2) (8S)-3',8-Cyclo-7,8-dihydroguanosine 5'-triphosphate => Precursor Z. (8S)-3',8-Cyclo-7,8-dihydroguanosine 5'-triphosphate + H2O <=> Precursor Z + Diphosphate (R11372, EC 4.6.1.17). Catalysed by cyclic pyranopterin monophosphate synthase: moaC (T223_05190).
(3) Precursor Z => Molybdopterin. Precursor Z + 2 Thiocarboxy-[sulfur-carrier protein] <=> Molybdopterin + 2 Sulfur-carrier protein (R09395, EC 2.8.1.12). Catalysed by molybdopterin synthase catalytic subunit: T223_05200.
(4) Molybdopterin => Adenylated molybdopterin. ATP + Molybdopterin <=> Diphosphate + Adenylated molybdopterin (R09726, EC 2.7.7.75). Catalysed by molybdopterin adenylyltransferase: T223_05205, T223_10260.
(5) Adenylated molybdopterin => Molybdoenzyme molybdenum cofactor. Adenylated molybdopterin + Molybdate <=> Molybdoenzyme molybdenum cofactor + AMP + H2O (R09735, EC 2.10.1.1). Catalysed by molybdopterin molybdotransferase: T223_05210, T223_10265.

## Further reactions
GTP => 2,5-Diamino-6-(5-phospho-D-ribosylamino)pyrimidin-4(3H)-one. GTP + 4 H2O <=> Formate + 2,5-Diamino-6-(5-phospho-D-ribosylamino)pyrimidin-4(3H)-one + 2 Orthophosphate (R00425, EC 3.5.4.25). Catalysed by GTP cyclohydrolase II: T223_04545; 3,4-dihydroxy 2-butanone 4-phosphate synthase / GTP cyclohydrolase II: T223_04510.
7,8-Dihydroneopterin 3'-triphosphate => 6-Pyruvoyltetrahydropterin. 7,8-Dihydroneopterin 3'-triphosphate <=> 6-Pyruvoyltetrahydropterin + Triphosphate (R04286, EC 4.2.3.12). Catalysed by 6-pyruvoyltetrahydropterin/6-carboxytetrahydropterin synthase: T223_12415.
7,8-Dihydroneopterin 3'-triphosphate <=> 7,8-Dihydromonapterin 3'-triphosphate (R11082, EC 5.1.99.7). Catalysed by D-erythro-7,8-dihydroneopterin triphosphate epimerase: folX (T223_08110).
7,8-Dihydroneopterin => 7,8-Dihydroxanthopterin. 7,8-Dihydroneopterin + Oxygen <=> 7,8-Dihydroxanthopterin + Formate + Glycolaldehyde (R11037, EC 1.13.11.81). Catalysed by 7,8-dihydroneopterin aldolase/epimerase/oxygenase: folB.
7,8-Dihydroneopterin <=> 7,8-Dihydromonapterin (R11073, EC 5.1.99.8). Catalysed by 7,8-dihydroneopterin aldolase/epimerase/oxygenase: folB.
7,8-Dihydromonapterin => 5,6,7,8-Tetrahydromonapterin. 5,6,7,8-Tetrahydromonapterin + NADP+ <=> 7,8-Dihydromonapterin + NADPH + H+ (R11019, EC 1.5.1.50). Catalysed by dihydromonapterin reductase / dihydrofolate reductase: T223_08120.
Dihydrofolate <=> Folate. Dihydrofolate + NAD+ <=> Folate + NADH + H+ (R02235, EC 1.5.1.3). Catalysed by dihydrofolate reductase: T223_01765.
Folate => Tetrahydrofolate. Tetrahydrofolate + 2 NAD+ <=> Folate + 2 NADH + 2 H+ (R00937, EC 1.5.1.3). Catalysed by dihydrofolate reductase: T223_01765.
Tetrahydrofolate <=> THF-L-glutamate. ATP + Tetrahydrofolate + L-Glutamate <=> ADP + Orthophosphate + THF-L-glutamate (R00942, EC 6.3.2.17). Catalysed by dihydrofolate synthase / folylpolyglutamate synthase: T223_09825.
Folate => Tetrahydrofolate. Tetrahydrofolate + 2 NADP+ <=> Folate + 2 NADPH + 2 H+ (R00940, EC 1.5.1.3). Catalysed by dihydrofolate reductase: T223_01765.
Dihydrofolate <=> Folate. Dihydrofolate + NADP+ <=> Folate + NADPH + H+ (R02236, EC 1.5.1.3). Catalysed by dihydrofolate reductase: T223_01765.
Tetrahydrobiopterin => 4a-Hydroxytetrahydrobiopterin. L-Phenylalanine + Tetrahydrobiopterin + Oxygen <=> L-Tyrosine + 4a-Hydroxytetrahydrobiopterin (R07211, EC 1.14.16.1). Catalysed by phenylalanine-4-hydroxylase: phhA (T223_22715).
4a-Hydroxytetrahydrobiopterin => Dihydrobiopterin. 4a-Hydroxytetrahydrobiopterin <=> Dihydrobiopterin + H2O (R04734, EC 4.2.1.96). Catalysed by 4a-hydroxytetrahydrobiopterin dehydratase: phhB (T223_22720).
7,8-Dihydrobiopterin => Tetrahydrobiopterin. Tetrahydrobiopterin + NADP+ <=> 7,8-Dihydrobiopterin + NADPH + H+ (R11765, EC 1.5.1.3). Catalysed by dihydrofolate reductase: T223_01765.
Molybdoenzyme molybdenum cofactor => Guanylyl molybdenum cofactor. Molybdoenzyme molybdenum cofactor + GTP <=> Guanylyl molybdenum cofactor + Diphosphate (R11581, EC 2.7.7.77). Catalysed by molybdenum cofactor guanylyltransferase: T223_10255.
Molybdoenzyme molybdenum cofactor => Cytidylyl molybdenum cofactor. Molybdoenzyme molybdenum cofactor + CTP <=> Cytidylyl molybdenum cofactor + Diphosphate (R11582, EC 2.7.7.76). Catalysed by molybdenum cofactor cytidylyltransferase: T223_25550.
Chorismate => 4-Amino-4-deoxychorismate. Chorismate + L-Glutamine <=> 4-Amino-4-deoxychorismate + L-Glutamate (R01716, EC 2.6.1.85). Catalysed by para-aminobenzoate synthetase component I: T223_18260.
4-Amino-4-deoxychorismate => 4-Aminobenzoate. 4-Amino-4-deoxychorismate <=> 4-Aminobenzoate + Pyruvate (R05553, EC 4.1.3.38). Catalysed by 4-amino-4-deoxychorismate lyase: T223_10590.
THF-polyglutamate <=> THF-polyglutamate. ATP + THF-polyglutamate(n) + L-Glutamate <=> ADP + Orthophosphate + THF-polyglutamate(n+1) (R04241, EC 6.3.2.17). Catalysed by dihydrofolate synthase / folylpolyglutamate synthase: T223_09825.

## Other genes on the map
[EC:3.1.3.1]

## Compounds on the reference map, across all species
GTP; Tetrahydrofolate; 5-Phospho-alpha-D-ribose 1-diphosphate; 4-Hydroxybenzoate; Chorismate; Glycolaldehyde; Dihydrobiopterin; Tetrahydrobiopterin; Dihydrofolate; Folate; 4-Aminobenzoate; Sepiapterin; Dihydropteroate; 5,6,7,8-Tetrahydromethanopterin; 6-(Hydroxymethyl)-7,8-dihydropterin; 2,5-Diamino-6-(5-phospho-D-ribosylamino)pyrimidin-4(3H)-one; Pyrimidodiazepine; 7,8-Dihydrobiopterin; THF-polyglutamate; 6-Pyruvoyltetrahydropterin; 6-Lactoyl-5,6,7,8-tetrahydropterin; 6-Hydroxymethyl-7,8-dihydropterin diphosphate; 7,8-Dihydroneopterin; 7,8-Dihydroneopterin 3'-triphosphate; Formamidopyrimidine nucleoside triphosphate; 2,5-Diaminopyrimidine nucleoside triphosphate; Molybdopterin; Dihydroneopterin phosphate; Neopterin; 7,8-Dihydromethanopterin; 2,5-Diamino-6-(5'-triphosphoryl-3',4'-trihydroxy-2'-oxopentyl)-amino-4-oxopyrimidine; Biopterin; THF-L-glutamate; 4-Amino-4-deoxychorismate; 4a-Hydroxytetrahydrobiopterin; 7-Cyano-7-carbaguanine; 7-Aminomethyl-7-carbaguanine; Molybdoenzyme molybdenum cofactor; Precursor Z; Tetrahydrosarcinapterin; Adenylated molybdopterin; Guanylyl molybdenum cofactor; 6-Carboxy-5,6,7,8-tetrahydropterin; 7-Carboxy-7-carbaguanine; L-threo-Tetrahydrobiopterin; 4-(beta-D-Ribofuranosyl)aniline 5'-phosphate; N-[(7,8-Dihydropterin-6-yl)methyl]-4-(beta-D-ribofuranosyl)aniline 5'-phosphate; 7,8-Dihydroneopterin 2'-phosphate; 7,8-Dihydroneopterin 2',3'-cyclic phosphate; 5,6,7,8-Tetrahydromonapterin; 7,8-Dihydromonapterin; 7,8-Dihydroxanthopterin; 7,8-Dihydromonapterin 3'-triphosphate; 4-(beta-D-Ribofuranosyl)phenol 5'-phosphate; (8S)-3',8-Cyclo-7,8-dihydroguanosine 5'-triphosphate; Cytidylyl molybdenum cofactor; Thio-molybdenum cofactor; 6-(1'-Hydroxy-2'-oxopropyl)-tetrahydropterin

## Modules complete in this genome
Tetrahydrofolate biosynthesis, GTP => THF (M00126)
Molybdenum cofactor biosynthesis, GTP => molybdenum cofactor (M00880)
PreQ1 biosynthesis, GTP => 7-Aminomethyl-7-deazaguanine (M00988)

## Related pathways
Purine metabolism; Benzoate degradation; Phenylalanine, tyrosine and tryptophan biosynthesis; One carbon pool by folate; Methane metabolism
